One subsystem of Path2Models BMID000000142556, a genome-scale metabolic model of Sulfolobus islandicus LAL14/1: 17 reactions and 14 genes.
The model assigns no subsystems; reactions are grouped by the KEGG pathway of their KEGG reaction, so a group may be only a fragment of its pathway. Arrows are two-way because the pipeline did not curate directions.

1. D-fructose-1,6-bisphosphate D-glyceraldehyde-3-phosphate-lyase (glycerone-phosphate-forming), EC 4.1.2.13
   D-fructofuranose 1,6-bisphosphate(4-) ⇌ D-glyceraldehyde 3-phosphate + glycerone phosphate  (intracellular)
   Genes: fbp or SIL_RS10040
   KEGG R01068, R01070

2. D-glyceraldehyde 3-phosphate:NADP+ oxidoreductase, EC 1.2.1.9
   H2O + NADP(+) + D-glyceraldehyde 3-phosphate ⇌ 2 H(+) + 3-phospho-D-glycerate + NADPH  (intracellular)
   Genes: gapN
   KEGG R01058

3. Sedoheptulose-7-phosphate:D-glyceraldehyde-3-phosphate glycolaldehyde transferase, EC 2.2.1.1
   sedoheptulose 7-phosphate(2-) + D-glyceraldehyde 3-phosphate ⇌ D-xylulose 5-phosphate(2-) + D-ribose 5-phosphate  (intracellular)
   Genes: SIL_RS08490 or SIL_RS08495
   KEGG R01641

4. ATP:D-ribose-5-phosphate diphosphotransferase, EC 2.7.6.1
   H(+) + AMP + 5-phosphoribosyl diphosphate ⇌ ATP + D-ribose 5-phosphate  (intracellular)
   Genes: prs
   KEGG R01049

5. ATP:D-ribose 5-phosphotransferase, EC 2.7.1.15
   H(+) + ADP + D-ribose 5-phosphate ⇌ ATP + beta-D-ribose  (intracellular)
   Genes: SIL_RS01140 or rbsK
   KEGG R01051

6. D-ribose-5-phosphate aldose-ketose-isomerase, EC 5.3.1.20, 5.3.1.6
   D-ribulose 5-phosphate(2-) ⇌ D-ribose 5-phosphate  (intracellular)
   Genes: rpiA
   KEGG R01056

7. D-Ribose 1,5-phosphomutase, EC 5.4.2.2, 5.4.2.7
   alpha-D-ribose 1-phosphate(2-) ⇌ D-ribose 5-phosphate  (intracellular)
   Genes: glmM
   KEGG R01057

8. D-Fructose 6-phosphate:D-glyceraldehyde-3-phosphate glycolaldehyde transferase, EC 2.2.1.1
   D-xylulose 5-phosphate(2-) + D-erythrose 4-phosphate(2-) ⇌ D-glyceraldehyde 3-phosphate + beta-D-fructofuranose 6-phosphate(2-)  (intracellular)
   Genes: SIL_RS08490 or SIL_RS08495
   KEGG R01067, R01830

9. D-Fructose-1,6-bisphosphate 1-phosphohydrolase, EC 3.1.3.11
   H2O + D-fructofuranose 1,6-bisphosphate(4-) ⇌ beta-D-fructofuranose 6-phosphate(2-) + phosphate  (intracellular)
   Genes: fbp
   KEGG R00762, R04780

10. alpha-D-Glucose 6-phosphate ketol-isomerase, EC 5.3.1.9
   beta-D-fructofuranose 6-phosphate(2-) ⇌ alpha-D-glucose 6-phosphate(2-)  (intracellular)
   Genes: SIL_RS00455
   KEGG R02740

11. alpha-D-Glucose 6-phosphate ketol-isomerase, EC 5.1.3.15, 5.3.1.9
   alpha-D-glucose 6-phosphate(2-) ⇌ beta-D-glucose 6-phosphate(2-)  (intracellular)
   Genes: SIL_RS00455
   KEGG R02739

12. D-arabino-hex-3-ulose-6-phosphate isomerase, EC 5.3.1.27
   beta-D-fructofuranose 6-phosphate(2-) ⇌ D-arabino-hex-3-ulose 6-phosphate(2-)  (intracellular)
   Genes: hxlB
   KEGG R05339, R09780

13. D-arabino-hex-3-ulose-6-phosphate formaldehyde-lyase (D-ribulose-5-phosphate-forming), EC 4.1.2.-, 4.1.2.43
   D-ribulose 5-phosphate(2-) + formaldehyde ⇌ D-arabino-hex-3-ulose 6-phosphate(2-)  (intracellular)
   Genes: SIL_RS08985
   KEGG R05338

14. ATP:D-fructose-6-phosphate 1-phosphotransferase, EC 2.7.1.11
   H(+) + D-fructofuranose 1,6-bisphosphate(4-) + ADP ⇌ ATP + beta-D-fructofuranose 6-phosphate(2-)  (intracellular)
   Genes: fbp
   KEGG R00756, R04779

15. ADP:D-fructose-6-phosphate 1-phosphotransferase, EC 2.7.1.146
   H(+) + AMP + D-fructofuranose 1,6-bisphosphate(4-) ⇌ ADP + beta-D-fructofuranose 6-phosphate(2-)  (intracellular)
   Genes: fbp
   KEGG R05805, R09084

16. R02750, EC 2.7.1.15
   H(+) + 2-deoxy-D-ribofuranose 5-phosphate(2-) + ADP ⇌ ATP + Deoxyribose  (intracellular)
   Genes: SIL_RS01140 or rbsK
   KEGG R02750

17. ATP:2-dehydro-3-deoxy-D-gluconate 6-phosphotransferase, EC 2.7.1.45
   H(+) + 2-dehydro-3-deoxy-6-phosphonato-D-gluconate(3-) + ADP ⇌ ATP + 2-dehydro-3-deoxy-D-gluconate  (intracellular)
   Genes: kdgK
   KEGG R01541

Subsystem: Pentose phosphate pathway